ModelinRefCondition_sqdg184_6_9_12_15_c (bgoli/cbmpy-dev): Valine, leucine, and isoleucine metabolism
Organism: an organism or community that the file does not name
14 reactions.
The model file names no subsystems; reactions are grouped by the subsystem or pathway that their identifiers have in BiGG, VMH, KEGG or MetaCyc, so a group may be only a fragment of its pathway.

reaction | equation | compartment | EC | gene rule | PMID
IPMD: 3-isopropylmalate dehydrogenase reversible | NAD+ + 3-Carboxy-2-hydroxy-4-methylpentanoate => H+ + NADH + 3-Carboxy-4-methyl-2-oxopentanoate | cytosol | 1.1.1.85 | - | -
OMCDC: 2-Oxo-4-methyl-3-carboxypentanoate decarboxylation | H+ + 3-Carboxy-4-methyl-2-oxopentanoate => CO2 + 4-Methyl-2-oxopentanoate | cytosol | 1.1.1.85 | - | -
LEUTAi: leucine transaminase (irreversible) | L-Glutamate + 4-Methyl-2-oxopentanoate => 2-Oxoglutarate + L-Leucine | cytosol | 2.6.1.42, 2.6.1.6, 2.6.1.67 | - | -
VALTA: valine transaminase | 2-Oxoglutarate + L-Valine <=> L-Glutamate + 3-Methyl-2-oxobutanoate | cytosol | 2.6.1.42, 2.6.1.6 | - | -
IPPS: 2-isopropylmalate synthase | H2O + Acetyl-CoA + 3-Methyl-2-oxobutanoate => H+ + CoA + 3-Carboxy-3-hydroxy-4-methylpentanoate | cytosol | 2.3.3.13 | - | -
IPPMIb: 2-isopropylmalate hydratase | H2O + 2-Isopropylmaleate <=> 3-Carboxy-3-hydroxy-4-methylpentanoate | cytosol | 4.2.1.33 | - | -
LEUTA: leucine transaminase | 2-Oxoglutarate + L-Leucine <=> L-Glutamate + 4-Methyl-2-oxopentanoate | cytosol | 2.6.1.42, 2.6.1.6, 2.6.1.67 | - | -
ILETA: isoleucine transaminase | 2-Oxoglutarate + L-Isoleucine <=> L-Glutamate + (S)-3-Methyl-2-oxopentanoate | cytosol | 2.6.1.42 | - | -
DHAD2: Dihydroxy-acid dehydratase (2,3-dihydroxy-3-methylpentanoate) | (R)-2,3-Dihydroxy-3-methylpentanoate => H2O + (S)-3-Methyl-2-oxopentanoate | cytosol | 4.2.1.9 | - | -
ACLS: acetolactate synthase | H+ + 2 Pyruvate => CO2 + (S)-2-Acetolactate | cytosol | 2.2.1.6 | - | -
THRD_L: L-threonine deaminase | L-Threonine => Ammonium + 2-Oxobutanoate | cytosol | 4.3.1.19 | - | -
ACHBS: 2-aceto-2-hydroxybutanoate synthase | H+ + Pyruvate + 2-Oxobutanoate => CO2 + (S)-2-Aceto-2-hydroxybutanoate | cytosol | 2.2.1.6 | - | -
IPPMIa: 3-isopropylmalate dehydratase | 3-Carboxy-2-hydroxy-4-methylpentanoate <=> H2O + 2-Isopropylmaleate | cytosol | 4.2.1.33 | - | -
DHAD1: dihydroxy-acid dehydratase (2,3-dihydroxy-3-methylbutanoate) | (R)-2,3-Dihydroxy-3-methylbutanoate => H2O + 3-Methyl-2-oxobutanoate | cytosol | 4.2.1.9 | - | -